# Nicotinate and nicotinamide metabolism - Klebsiella sp. PCX
KEGG pathway klx00760
Organism: Klebsiella sp. PCX (Prokaryotes > Bacteria > Enterobacteria > Klebsiella)
Genes are placed on KEGG's reference pathway by orthology. The organism may not use every step.
Only part of this genome's gene assignments is listed here.
Class: Metabolism > Metabolism of cofactors and vitamins

## NAD biosynthesis, aspartate => quinolinate => NAD (module M00115, complete in this genome)
1) L-Aspartate => Iminoaspartate. L-Aspartate + Oxygen <=> Iminoaspartate + Hydrogen peroxide (R00481, EC 1.4.3.16). Catalysed by L-aspartate oxidase: nadB (GQR96_18410).
2) Iminoaspartate => Quinolinate. Quinolinate + 2 H2O + Orthophosphate <=> Iminoaspartate + Glycerone phosphate (R04292, EC 2.5.1.72). Catalysed by quinolinate synthase: nadA (GQR96_07465).
3) Quinolinate => Nicotinate D-ribonucleotide. Nicotinate D-ribonucleotide + Diphosphate + CO2 <=> Quinolinate + 5-Phospho-alpha-D-ribose 1-diphosphate (R03348, EC 2.4.2.19). Catalysed by nicotinate-nucleotide pyrophosphorylase (carboxylating): nadC (GQR96_04025).
4) Nicotinate D-ribonucleotide <=> Deamino-NAD+. ATP + Nicotinate D-ribonucleotide <=> Diphosphate + Deamino-NAD+ (R03005, EC 2.7.7.1, 2.7.7.18). Catalysed by nicotinate-nucleotide adenylyltransferase: nadD (GQR96_07020); HTH-type transcriptional regulator, transcriptional repressor of NAD biosynthesis genes: nadR (GQR96_03405).
5) Deamino-NAD+ => NAD+. ATP + Deamino-NAD+ + Ammonia <=> AMP + Diphosphate + NAD+ (R00189, EC 6.3.1.5). Catalysed by NAD+ synthase: nadE (GQR96_09935).

## Further reactions
Succinate semialdehyde => Succinate. Succinate semialdehyde + NAD+ + H2O <=> Succinate + NADH + H+ (R00713, EC 1.2.1.16, 1.2.1.24). Catalysed by succinate-semialdehyde dehydrogenase: sad (GQR96_11715).
Succinate semialdehyde => Succinate. Succinate semialdehyde + NADP+ + H2O <=> Succinate + NADPH + H+ (R00714, EC 1.2.1.16). Catalysed by succinate-semialdehyde dehydrogenase: sad.
Nicotinate D-ribonucleotide <=> Nicotinate. Nicotinate D-ribonucleotide + Diphosphate + ADP + Orthophosphate <=> Nicotinate + 5-Phospho-alpha-D-ribose 1-diphosphate + ATP + H2O + H+ (R01724, EC 6.3.4.21). Catalysed by nicotinate phosphoribosyltransferase: pncB (GQR96_08480).
Nicotinate D-ribonucleotide => Nicotinate D-ribonucleoside. Nicotinate D-ribonucleotide + H2O <=> Nicotinate D-ribonucleoside + Orthophosphate (R03346, EC 3.1.3.5). Catalysed by 5'/3'-nucleotidase: surE (GQR96_19385); 5'-nucleotidase / UDP-sugar diphosphatase: ushA (GQR96_05820).
Nicotinate D-ribonucleoside <=> Nicotinate. Nicotinate D-ribonucleoside + Orthophosphate <=> Nicotinate + alpha-D-Ribose 1-phosphate + H+ (R02295, EC 2.4.2.1). Catalysed by purine-nucleoside phosphorylase: deoD (GQR96_03380).
Deamino-NAD+ => Nicotinate D-ribonucleotide. Deamino-NAD+ + H2O <=> AMP + Nicotinate D-ribonucleotide (R03004, EC 3.6.1.22, 3.6.1.9). Catalysed by NAD+ diphosphatase: nudC (GQR96_01140); nucleoside triphosphate diphosphatase: mazG (GQR96_19480).
Nicotinamide => Nicotinate. Nicotinamide + H2O <=> Nicotinate + Ammonia (R01268, EC 3.5.1.19). Catalysed by nicotinamidase/pyrazinamidase: pncA (GQR96_09800).
NAD+ => Nicotinamide D-ribonucleotide. NAD+ + H2O <=> AMP + Nicotinamide D-ribonucleotide (R00103, EC 3.6.1.22, 3.6.1.9). Catalysed by NAD+ diphosphatase: nudC; nucleoside triphosphate diphosphatase: mazG.
Nicotinamide D-ribonucleotide <=> NAD+. ATP + Nicotinamide D-ribonucleotide <=> Diphosphate + NAD+ (R00137, EC 2.7.7.1, 2.7.7.18). Catalysed by nicotinate-nucleotide adenylyltransferase: nadD; HTH-type transcriptional regulator, transcriptional repressor of NAD biosynthesis genes: nadR.
NAD+ => NADP+. ATP + NAD+ <=> ADP + NADP+ (R00104, EC 2.7.1.23). Catalysed by NAD+ kinase: nadK (GQR96_18605).
NAD+ <=> NADP+. NADPH + NAD+ <=> NADP+ + NADH (R00112, EC 1.6.1.1). Catalysed by NAD(P) transhydrogenase: sthA (GQR96_00525).
NAD+ => Nicotinamide. NAD+ + Histone N6-acetyl-L-lysine + H2O <=> Nicotinamide + Histone-L-lysine + O-Acetyl-ADP-ribose + H+ (R10633, EC 2.3.1.286). Catalysed by NAD-dependent protein deacetylase/lipoamidase: cobB (GQR96_09295).
NAD+ => Nicotinamide. NAD+ + Protein N6-acetyl-L-lysine + H2O <=> Nicotinamide + Protein lysine + O-Acetyl-ADP-ribose + H+ (R10634, EC 2.3.1.286). Catalysed by NAD-dependent protein deacetylase/lipoamidase: cobB.
NAD+ <=> NADP+. NADPH + NAD+ + H+ <=> NADP+ + NADH + H+ (R13176, EC 7.1.1.1). Catalysed by proton-translocating NAD(P)+ transhydrogenase subunit beta: pntB (GQR96_11115).
Nicotinamide D-ribonucleotide => Nicotinate D-ribonucleotide. Nicotinamide D-ribonucleotide + H2O <=> Nicotinate D-ribonucleotide + Ammonia (R02322, EC 3.5.1.42). Catalysed by nicotinamide-nucleotide amidase: pncC (GQR96_19005).
Nicotinamide D-ribonucleotide => Nicotinamide-beta-riboside. Nicotinamide D-ribonucleotide + H2O <=> Nicotinamide-beta-riboside + Orthophosphate (R02323, EC 3.1.3.5). Catalysed by 5'/3'-nucleotidase: surE; 5'-nucleotidase / UDP-sugar diphosphatase: ushA.
Nicotinamide-beta-riboside <=> Nicotinamide. Nicotinamide-beta-riboside + Orthophosphate <=> Nicotinamide + alpha-D-Ribose 1-phosphate (R02294, EC 2.4.2.1). Catalysed by purine-nucleoside phosphorylase: deoD.
Nicotinamide-beta-riboside => Nicotinamide D-ribonucleotide. ATP + Nicotinamide-beta-riboside <=> ADP + Nicotinamide D-ribonucleotide (R02324, EC 2.7.1.22). Catalysed by HTH-type transcriptional regulator, transcriptional repressor of NAD biosynthesis genes: nadR.

## Modules complete in this genome
NAD biosynthesis, aspartate => quinolinate => NAD (M00115)
